# Cardiolipin Biosynthesis CL(16:1(9Z)/16:1(9Z)/14:0/16:1(9Z)) (SMP0209714)

Organism: Homo sapiens
Category: Metabolite Pathway / Metabolic

## Description
Cardiolipin (CL) is an important component of the inner mitochondrial membrane where it constitutes about 20% of the total lipid composition. It is essential for the optimal function of numerous enzymes that are involved in mitochondrial energy metabolism (Wikipedia). Cardiolipin biosynthesis occurs mainly in the mitochondria, but there also exists an alternative synthesis route for CDP-diacylglycerol that takes place in the endoplasmic reticulum. This second route may supplement this pathway. All membrane-localized enzymes are coloured dark green in the image. First, dihydroxyacetone phosphate (or glycerone phosphate) from glycolysis is used by the cytosolic enzyme glycerol-3-phosphate dehydrogenase [NAD(+)] to synthesize sn-glycerol 3-phosphate. Second, the mitochondrial outer membrane enzyme glycerol-3-phosphate acyltransferase esterifies an acyl-group to the sn-1 position of sn-glycerol 3-phosphate to form 1-acyl-sn-glycerol 3-phosphate (lysophosphatidic acid or LPA). Third, the enzyme 1-acyl-sn-glycerol-3-phosphate acyltransferase converts LPA into phosphatidic acid (PA or 1,2-diacyl-sn-glycerol 3-phosphate) by esterifying an acyl-group to the sn-2 position of the glycerol backbone. PA is then transferred to the inner mitochondrial membrane to continue cardiolipin synthesis. Fourth, magnesium-dependent phosphatidate cytidylyltransferase catalyzes the conversion of PA into CDP-diacylglycerol. Fifth, CDP-diacylglycerol--glycerol-3-phosphate 3-phosphatidyltransferase synthesizes phosphatidylglycerophosphate (PGP). Sixth, phosphatidylglycerophosphatase and protein-tyrosine phosphatase dephosphorylates PGP to form phosphatidylglycerol (PG). Last, cardiolipin synthase catalyzes the synthesis of cardiolipin by transferring a phosphatidyl group from a second CDP-diacylglycerol to PG. It requires a divalent metal cation cofactor.

## References
PMID 16678169, PMID 21173190, PMID 22409430, PMID 16460752, PMID 24549054, PMID 7772607, PMID 14702039, PMID 17974005